Pathway: Microbial metabolism in diverse environments - Ktedonosporobacter rubrisoli (part 1 of 2)
KEGG pathway kbs01120
Organism: Ktedonosporobacter rubrisoli (Prokaryotes > Bacteria > Chloroflexota > Ktedonosporobacter)
The steps and any description are KEGG's general ones. This genome's genes are matched to them by orthology.
Class: Pathway map

## Pentose phosphate pathway (Pentose phosphate cycle) (module M00004, complete in this genome)
1. beta-D-Glucose 6-phosphate <=> D-Glucono-1,5-lactone 6-phosphate. beta-D-Glucose 6-phosphate + NADP+ <=> D-Glucono-1,5-lactone 6-phosphate + NADPH + H+ (R02736, EC 1.1.1.363, 1.1.1.49). Catalysed by glucose-6-phosphate 1-dehydrogenase: zwf (EPA93_18665), zwf (EPA93_40830). Alternatively: beta-D-Glucose 6-phosphate + NAD+ <=> D-Glucono-1,5-lactone 6-phosphate + NADH + H+ (R10907, EC 1.1.1.363, 1.1.1.388). Catalysed by glucose-6-phosphate 1-dehydrogenase: zwf; NAD+ dependent glucose-6-phosphate dehydrogenase: EPA93_05700.
2. D-Glucono-1,5-lactone 6-phosphate <=> 6-Phospho-D-gluconate. D-Glucono-1,5-lactone 6-phosphate + H2O <=> 6-Phospho-D-gluconate (R02035, EC 3.1.1.31). Catalysed by 6-phosphogluconolactonase: pgl (EPA93_40820).
3. 6-Phospho-D-gluconate <=> D-Ribulose 5-phosphate. 6-Phospho-D-gluconate + NADP+ <=> D-Ribulose 5-phosphate + CO2 + NADPH + H+ (R01528, EC 1.1.1.44). Catalysed by 6-phosphogluconate dehydrogenase: gnd (EPA93_18670), EPA93_40835. Alternatively: 6-Phospho-D-gluconate + NAD+ <=> D-Ribulose 5-phosphate + CO2 + NADH + H+ (R10221, EC 1.1.1.343). Catalysed by 6-phosphogluconate dehydrogenase: gnd, EPA93_40835.
4. D-Ribulose 5-phosphate <=> D-Xylulose 5-phosphate (R01529, EC 5.1.3.1). Catalysed by ribulose-phosphate 3-epimerase: EPA93_40815.
5. From the product of step 3: D-Ribulose 5-phosphate <=> D-Ribose 5-phosphate. D-Ribose 5-phosphate <=> D-Ribulose 5-phosphate (R01056, EC 5.3.1.6). Catalysed by ribose 5-phosphate isomerase A: rpiA (EPA93_40030); ribose 5-phosphate isomerase B: rpiB (EPA93_22795).
6. D-Ribose 5-phosphate + D-Xylulose 5-phosphate <=> Sedoheptulose 7-phosphate + D-Glyceraldehyde 3-phosphate. Sedoheptulose 7-phosphate + D-Glyceraldehyde 3-phosphate <=> D-Ribose 5-phosphate + D-Xylulose 5-phosphate (R01641, EC 2.2.1.1). Catalysed by transketolase: tkt (EPA93_40845), EPA93_47465.
7. Sedoheptulose 7-phosphate + D-Glyceraldehyde 3-phosphate <=> D-Erythrose 4-phosphate + D-Fructose 6-phosphate (R08575, EC 2.2.1.2). Catalysed by transaldolase: tal (EPA93_40840).
8. D-Erythrose 4-phosphate + D-Xylulose 5-phosphate <=> D-Fructose 6-phosphate + D-Glyceraldehyde 3-phosphate. D-Fructose 6-phosphate + D-Glyceraldehyde 3-phosphate <=> D-Erythrose 4-phosphate + D-Xylulose 5-phosphate (R01067, EC 2.2.1.1). Catalysed by transketolase: tkt, EPA93_47465.
9. D-Fructose 6-phosphate <=> alpha-D-Glucose 6-phosphate. alpha-D-Glucose 6-phosphate <=> D-Fructose 6-phosphate (R13199, EC 5.3.1.9). Catalysed by glucose-6-phosphate isomerase: EPA93_18660.
10. alpha-D-Glucose 6-phosphate <=> beta-D-Glucose 6-phosphate (R02739, EC 5.3.1.9). Catalysed by glucose-6-phosphate isomerase: EPA93_18660.

## Methylcitrate cycle (module M00982, complete in this genome)
1. Oxaloacetate + Propanoyl-CoA <=> 2-Methylcitrate. Reaction R00931. No gene is listed for this step.
2. 2-Methylcitrate <=> 2-Methyl-trans-aconitate. Reaction R11263. No gene is listed for this step.
3. 2-Methyl-trans-aconitate <=> (Z)-But-2-ene-1,2,3-tricarboxylate. Reaction R11264. No gene is listed for this step.
Alternative to steps 2-3: 2-Methylcitrate <=> (Z)-But-2-ene-1,2,3-tricarboxylate. 2-Methylcitrate <=> (Z)-But-2-ene-1,2,3-tricarboxylate + H2O (R04424, EC 4.2.1.79). Catalysed by 2-methylcitrate dehydratase: EPA93_16965, EPA93_35560.
4. (Z)-But-2-ene-1,2,3-tricarboxylate <=> (2S,3R)-3-Hydroxybutane-1,2,3-tricarboxylate. (2S,3R)-3-Hydroxybutane-1,2,3-tricarboxylate <=> (Z)-But-2-ene-1,2,3-tricarboxylate + H2O (R04425, EC 4.2.1.99). Catalysed by aconitate hydratase A / 2-methylisocitrate dehydratase: acnA (EPA93_12530), acnA (EPA93_12535), acnA (EPA93_39735).
5. (2S,3R)-3-Hydroxybutane-1,2,3-tricarboxylate <=> Succinate. (2S,3R)-3-Hydroxybutane-1,2,3-tricarboxylate <=> Pyruvate + Succinate (R00409, EC 4.1.3.30). Catalysed by isocitrate/methylisocitrate lyase: aceA (EPA93_38065); methylisocitrate lyase: prpB (EPA93_19375).
6. Succinate <=> Fumarate. Quinone + Succinate <=> Hydroquinone + Fumarate (R02164, EC 1.3.5.1). Catalysed by succinate dehydrogenase flavoprotein subunit: EPA93_05800, EPA93_28475; succinate dehydrogenase iron-sulfur subunit: EPA93_28480; succinate dehydrogenase cytochrome b subunit: sdhC (EPA93_28465); succinate dehydrogenase membrane anchor subunit: EPA93_28470.
7. Fumarate <=> (S)-Malate. (S)-Malate <=> Fumarate + H2O (R01082, EC 4.2.1.2). Catalysed by fumarate hydratase, class II: EPA93_30050.
8. (S)-Malate <=> Oxaloacetate. (S)-Malate + NAD+ <=> Oxaloacetate + NADH + H+ (R00342, EC 1.1.1.37). Catalysed by malate dehydrogenase: mdh (EPA93_28100).

## Assimilatory nitrate reduction, nitrate => ammonia (module M00531, complete in this genome)
1. Nitrate <=> Nitrite. Nitrite + Acceptor + H2O <=> Nitrate + Reduced acceptor (R00798, EC 1.7.99.-). Catalysed by assimilatory nitrate reductase catalytic subunit: EPA93_24630.
2. Nitrite <=> Ammonia. Ammonia + 3 NAD+ + 2 H2O <=> Nitrite + 3 NADH + 3 H+ (R00787, EC 1.7.1.4). Catalysed by nitrite reductase [NAD(P)H] small subunit: EPA93_43945; nitrite reductase [NAD(P)H] large subunit: EPA93_43950. Alternatively: Ammonia + 3 NADP+ + 2 H2O <=> Nitrite + 3 NADPH + 3 H+ (R00789, EC 1.7.1.4). Catalysed by nitrite reductase [NAD(P)H] small subunit: EPA93_43945; nitrite reductase [NAD(P)H] large subunit: EPA93_43950.

## Reductive citrate cycle (Arnon-Buchanan cycle) (module M00173, partly present)
1. Acetyl-CoA <=> Pyruvate. 2 Reduced ferredoxin + Acetyl-CoA + CO2 + 2 H+ <=> 2 Oxidized ferredoxin + Pyruvate + CoA (R01196, EC 1.2.7.11). Catalysed by 2-oxoglutarate/2-oxoacid ferredoxin oxidoreductase subunit alpha: EPA93_41860; 2-oxoglutarate/2-oxoacid ferredoxin oxidoreductase subunit beta: EPA93_41855.
2. Pyruvate <=> Phosphoenolpyruvate. ATP + Pyruvate + Orthophosphate <=> AMP + Phosphoenolpyruvate + Diphosphate (R00206, EC 2.7.9.1). Catalysed by pyruvate, orthophosphate dikinase: EPA93_37540.
3. Phosphoenolpyruvate <=> Oxaloacetate. Orthophosphate + Oxaloacetate <=> H2O + Phosphoenolpyruvate + CO2 (R00345, EC 4.1.1.31). Catalysed by phosphoenolpyruvate carboxylase: EPA93_25000.
4. Oxaloacetate <=> (S)-Malate. Reaction R00342 (mdh), as in step 8 of module M00982.
5. (S)-Malate <=> Fumarate. Reaction R01082 (EPA93_30050), as in step 7 of module M00982.
6. Fumarate <=> Succinate. Reaction R02164 (EPA93_05800, EPA93_28475, EPA93_28480, sdhC, EPA93_28470), as in step 6 of module M00982.
7. Succinate <=> Succinyl-CoA. ATP + Succinate + CoA <=> ADP + Orthophosphate + Succinyl-CoA (R00405, EC 6.2.1.5). Catalysed by succinyl-CoA synthetase alpha subunit: sucD (EPA93_42170).
8. Succinyl-CoA <=> 2-Oxoglutarate. 2 Reduced ferredoxin + Succinyl-CoA + CO2 + 2 H+ <=> 2 Oxidized ferredoxin + 2-Oxoglutarate + CoA (R01197, EC 1.2.7.11, 1.2.7.3). Catalysed by 2-oxoglutarate/2-oxoacid ferredoxin oxidoreductase subunit alpha: EPA93_41860; 2-oxoglutarate/2-oxoacid ferredoxin oxidoreductase subunit beta: EPA93_41855.
9. 2-Oxoglutarate <=> Isocitrate. Isocitrate + NADP+ <=> 2-Oxoglutarate + CO2 + NADPH + H+ (R00267, EC 1.1.1.42). Catalysed by isocitrate dehydrogenase: EPA93_26765.
10. Isocitrate <=> cis-Aconitate. Isocitrate <=> cis-Aconitate + H2O (R01900, EC 4.2.1.3). Catalysed by aconitate hydratase: acnA.
11. cis-Aconitate <=> Citrate. Citrate <=> cis-Aconitate + H2O (R01325, EC 4.2.1.3). Catalysed by aconitate hydratase: acnA.
12. Citrate <=> (3S)-Citryl-CoA. Reaction R01322. No gene is listed for this step.
13. (3S)-Citryl-CoA <=> Oxaloacetate + Acetyl-CoA. Reaction R00354. No gene is listed for this step.

## Reductive pentose phosphate cycle (Calvin cycle) (module M00165, partly present)
1. CO2 + D-Ribulose 1,5-bisphosphate <=> 3-Phospho-D-glycerate. Reaction R00024. No gene is listed for this step.
2. 3-Phospho-D-glycerate <=> 3-Phospho-D-glyceroyl phosphate. ATP + 3-Phospho-D-glycerate <=> ADP + 3-Phospho-D-glyceroyl phosphate (R01512, EC 2.7.2.3). Catalysed by phosphoglycerate kinase: EPA93_32010.
3. 3-Phospho-D-glyceroyl phosphate <=> D-Glyceraldehyde 3-phosphate. D-Glyceraldehyde 3-phosphate + Orthophosphate + NAD+ <=> 3-Phospho-D-glyceroyl phosphate + NADH + H+ (R01061, EC 1.2.1.12). Catalysed by glyceraldehyde 3-phosphate dehydrogenase (phosphorylating): gap (EPA93_32015).
4. D-Glyceraldehyde 3-phosphate <=> Glycerone phosphate (R01015, EC 5.3.1.1). Catalysed by triosephosphate isomerase (TIM): EPA93_32005.
5. D-Glyceraldehyde 3-phosphate + Glycerone phosphate <=> D-Fructose 1,6-bisphosphate. Reaction R01068. No gene is listed for this step.
6. D-Fructose 1,6-bisphosphate <=> D-Fructose 6-phosphate. D-Fructose 1,6-bisphosphate + H2O <=> D-Fructose 6-phosphate + Orthophosphate (R00762, EC 3.1.3.11). Catalysed by fructose-1,6-bisphosphatase II: glpX (EPA93_41700).
7. D-Fructose 6-phosphate + D-Glyceraldehyde 3-phosphate <=> D-Erythrose 4-phosphate + D-Xylulose 5-phosphate. Reaction R01067 (tkt, EPA93_47465), as in step 8 of module M00004.
8. D-Erythrose 4-phosphate + Glycerone phosphate <=> Sedoheptulose 1,7-bisphosphate. Reaction R01829. No gene is listed for this step.
9. From the product of step 7: D-Erythrose 4-phosphate + D-Fructose 6-phosphate <=> Sedoheptulose 7-phosphate + D-Glyceraldehyde 3-phosphate. Reaction R08575 (tal), as in step 7 of module M00004.
10. From the product of step 8: Sedoheptulose 1,7-bisphosphate <=> Sedoheptulose 7-phosphate. Reaction R01845. No gene is listed for this step.
11. Sedoheptulose 7-phosphate + D-Glyceraldehyde 3-phosphate <=> D-Ribose 5-phosphate + D-Xylulose 5-phosphate. Reaction R01641 (tkt, EPA93_47465), as in step 6 of module M00004.
12. D-Ribose 5-phosphate <=> D-Ribulose 5-phosphate. Reaction R01056 (rpiA, rpiB), as in step 5 of module M00004.
13. From the product of step 11: D-Xylulose 5-phosphate <=> D-Ribulose 5-phosphate. Reaction R01529 (EPA93_40815), as in step 4 of module M00004.
14. D-Ribulose 5-phosphate <=> D-Ribulose 1,5-bisphosphate. Reaction R01523. No gene is listed for this step.

## Formaldehyde assimilation, serine pathway (module M00346, partly present)
1. Glycine <=> L-Serine. 5,10-Methylenetetrahydrofolate + Glycine + H2O <=> Tetrahydrofolate + L-Serine (R00945, EC 2.1.2.1). Catalysed by glycine hydroxymethyltransferase: EPA93_20870, EPA93_42190.
2. L-Serine <=> Hydroxypyruvate. L-Serine + Glyoxylate <=> Hydroxypyruvate + Glycine (R00588, EC 2.6.1.45). Catalysed by alanine-glyoxylate transaminase / serine-glyoxylate transaminase / serine-pyruvate transaminase: EPA93_22185.
3. Hydroxypyruvate <=> D-Glycerate. D-Glycerate + NAD+ <=> Hydroxypyruvate + NADH + H+ (R01388, EC 1.1.1.26). Catalysed by glyoxylate reductase: EPA93_37320.
4. D-Glycerate <=> 2-Phospho-D-glycerate. D-Glycerate + ATP <=> 2-Phospho-D-glycerate + ADP (R08572, EC 2.7.1.165). Catalysed by glycerate 2-kinase: EPA93_43660.
5. 2-Phospho-D-glycerate <=> Phosphoenolpyruvate. 2-Phospho-D-glycerate <=> Phosphoenolpyruvate + H2O (R00658, EC 4.2.1.11). Catalysed by enolase 1/2/3: EPA93_30905.
6. Phosphoenolpyruvate <=> Oxaloacetate. Reaction R00345 (EPA93_25000), as in step 3 of module M00173.
7. Oxaloacetate <=> (S)-Malate. Reaction R00342 (mdh), as in step 8 of module M00982.
8. (S)-Malate <=> L-Malyl-CoA. Reaction R01256. No gene is listed for this step.
9. L-Malyl-CoA <=> Glyoxylate. Reaction R00473. No gene is listed for this step.
10. Glyoxylate <=> Glycine. Reaction R00588 (EPA93_22185), as in step 2 of module M00346.

## Phenylacetate degradation, phenylaxetate => acetyl-CoA/succinyl-CoA (module M00878, partly present)
1. Phenylacetic acid <=> Phenylacetyl-CoA. ATP + Phenylacetic acid + CoA <=> AMP + Diphosphate + Phenylacetyl-CoA (R02539, EC 6.2.1.30). Catalysed by phenylacetate-CoA ligase: EPA93_18380, EPA93_44390.
2. Phenylacetyl-CoA <=> 2-(1,2-Epoxy-1,2-dihydrophenyl)acetyl-CoA. Phenylacetyl-CoA + Oxygen + NADPH + H+ <=> 2-(1,2-Epoxy-1,2-dihydrophenyl)acetyl-CoA + H2O + NADP+ (R09838, EC 1.14.13.149). Catalysed by ring-1,2-phenylacetyl-CoA epoxidase subunit PaaA: EPA93_28650.
3. 2-(1,2-Epoxy-1,2-dihydrophenyl)acetyl-CoA <=> 2-Oxepin-2(3H)-ylideneacetyl-CoA (R09837, EC 5.3.3.18). Catalysed by 2-(1,2-epoxy-1,2-dihydrophenyl)acetyl-CoA isomerase: EPA93_40565.
4. 2-Oxepin-2(3H)-ylideneacetyl-CoA <=> 3-Oxo-5,6-dehydrosuberyl-CoA semialdehyde. Reaction R09836. No gene is listed for this step.
5. 3-Oxo-5,6-dehydrosuberyl-CoA semialdehyde <=> 3-Oxo-5,6-dehydrosuberyl-CoA. Reaction R09820. No gene is listed for this step.
6. 3-Oxo-5,6-dehydrosuberyl-CoA <=> 5-Carboxy-2-pentenoyl-CoA. 3-Oxo-5,6-dehydrosuberyl-CoA + CoA <=> 5-Carboxy-2-pentenoyl-CoA + Acetyl-CoA (R09839, EC 2.3.1.223). Catalysed by 2-(1,2-epoxy-1,2-dihydrophenyl)acetyl-CoA isomerase: EPA93_40565.
7. 5-Carboxy-2-pentenoyl-CoA <=> (3S)-3-Hydroxyadipyl-CoA. 5-Carboxy-2-pentenoyl-CoA + H2O <=> (3S)-3-Hydroxyadipyl-CoA (R06942, EC 4.2.1.17). Catalysed by enoyl-CoA hydratase: EPA93_30855.
8. (3S)-3-Hydroxyadipyl-CoA <=> 3-Oxoadipyl-CoA. (3S)-3-Hydroxyadipyl-CoA + NAD+ <=> 3-Oxoadipyl-CoA + NADH + H+ (R06941, EC 1.1.1.157). Catalysed by 3-hydroxybutyryl-CoA dehydrogenase: EPA93_24970, EPA93_47655.
9. 3-Oxoadipyl-CoA <=> Succinyl-CoA. Succinyl-CoA + Acetyl-CoA <=> CoA + 3-Oxoadipyl-CoA (R00829, EC 2.3.1.16). Catalysed by acetyl-CoA acyltransferase: EPA93_08715, EPA93_25965, EPA93_29055.

## F420 biosynthesis, archaea (module M00378, partly present)
1. 5-Amino-6-(1-D-ribitylamino)uracil <=> 5-Amino-5-(4-hydroxybenzyl)-6-(D-ribitylimino)-5,6-dihydrouracil. 5-Amino-6-(1-D-ribitylamino)uracil + L-Tyrosine + S-Adenosyl-L-methionine <=> 5-Amino-5-(4-hydroxybenzyl)-6-(D-ribitylimino)-5,6-dihydrouracil + Iminoglycine + L-Methionine + 5'-Deoxyadenosine (R12161, EC 2.5.1.147). Catalysed by FO synthase: cofH (EPA93_00450).
2. 5-Amino-5-(4-hydroxybenzyl)-6-(D-ribitylimino)-5,6-dihydrouracil <=> 7,8-Didemethyl-8-hydroxy-5-deazariboflavin. 5-Amino-5-(4-hydroxybenzyl)-6-(D-ribitylimino)-5,6-dihydrouracil + S-Adenosyl-L-methionine <=> 7,8-Didemethyl-8-hydroxy-5-deazariboflavin + Ammonia + L-Methionine + 5'-Deoxyadenosine (R12162, EC 4.3.1.32). Catalysed by FO synthase: cofH.
3. New starting compound: (2S)-2-Phospholactate <=> (2S)-Lactyl-2-diphospho-5'-guanosine. (2S)-2-Phospholactate + GTP <=> (2S)-Lactyl-2-diphospho-5'-guanosine + Diphosphate (R09397, EC 2.7.7.68). Catalysed by 2-phospho-L-lactate/phosphoenolpyruvate guanylyltransferase: cofC (EPA93_18915).
4. (2S)-Lactyl-2-diphospho-5'-guanosine + 7,8-Didemethyl-8-hydroxy-5-deazariboflavin <=> Coenzyme F420-0. 7,8-Didemethyl-8-hydroxy-5-deazariboflavin + (2S)-Lactyl-2-diphospho-5'-guanosine <=> Coenzyme F420-0 + GMP (R09398, EC 2.7.8.28). Catalysed by LPPG:FO 2-phospho-L-lactate transferase: EPA93_18910.
5. Coenzyme F420-0 <=> Coenzyme F420-1. Coenzyme F420-0 + GTP + L-Glutamate <=> Coenzyme F420-1 + GDP + Orthophosphate (R09399, EC 6.3.2.31). Catalysed by coenzyme F420-0:L-glutamate ligase / coenzyme F420-1:gamma-L-glutamate ligase: cofE (EPA93_18900).
6. Coenzyme F420-1 <=> Coenzyme F420. Coenzyme F420-1 + GTP + L-Glutamate <=> Coenzyme F420 + GDP + Orthophosphate (R09400, EC 6.3.2.34). Catalysed by coenzyme F420-0:L-glutamate ligase / coenzyme F420-1:gamma-L-glutamate ligase: cofE.

## Trans-cinnamate degradation, trans-cinnamate => acetyl-CoA (module M00545, partly present)
1. trans-Cinnamate <=> cis-3-(3-Carboxyethenyl)-3,5-cyclohexadiene-1,2-diol. trans-Cinnamate + Oxygen + NADH + H+ <=> cis-3-(3-Carboxyethenyl)-3,5-cyclohexadiene-1,2-diol + NAD+ (R06783, EC 1.14.12.19). Catalysed by 3-phenylpropionate/trans-cinnamate dioxygenase ferredoxin component: EPA93_33795.
2. cis-3-(3-Carboxyethenyl)-3,5-cyclohexadiene-1,2-diol <=> trans-2,3-Dihydroxycinnamate. Reaction R06785. No gene is listed for this step.
3. From the substrate of step 1: trans-Cinnamate => trans-3-Hydroxycinnamate. Reaction R06781. No gene is listed for this step.
4. trans-3-Hydroxycinnamate <=> trans-2,3-Dihydroxycinnamate. trans-3-Hydroxycinnamate + Oxygen + NADH + H+ <=> trans-2,3-Dihydroxycinnamate + H2O + NAD+ (R06787, EC 1.14.13.127). Catalysed by 3-(3-hydroxy-phenyl)propionate hydroxylase: EPA93_38560.
5. trans-2,3-Dihydroxycinnamate <=> 2-Hydroxy-6-ketononatrienedioate. Reaction R06788. No gene is listed for this step.
6. 2-Hydroxy-6-ketononatrienedioate <=> 2-Hydroxy-2,4-pentadienoate. Reaction R06789. No gene is listed for this step.
7. 2-Hydroxy-2,4-pentadienoate <=> 4-Hydroxy-2-oxopentanoate. 2-Hydroxy-2,4-pentadienoate + H2O <=> 4-Hydroxy-2-oxopentanoate (R02601, EC 4.2.1.80). Catalysed by 2-keto-4-pentenoate hydratase: EPA93_12000.
8. 4-Hydroxy-2-oxopentanoate <=> Acetaldehyde. Acetaldehyde + Pyruvate <=> 4-Hydroxy-2-oxopentanoate (R00750, EC 4.1.3.39). Catalysed by 4-hydroxy 2-oxovalerate aldolase: dmpG (EPA93_11945).
9. Acetaldehyde <=> Acetyl-CoA. Acetaldehyde + CoA + NAD+ <=> Acetyl-CoA + NADH + H+ (R00228, EC 1.2.1.10). Catalysed by acetaldehyde dehydrogenase: EPA93_11950.

## Semi-phosphorylative Entner-Doudoroff pathway, gluconate => glycerate-3P (module M00308, partly present)
1. D-Gluconic acid <=> 2-Dehydro-3-deoxy-D-gluconate. Reaction R01538. No gene is listed for this step.
2. 2-Dehydro-3-deoxy-D-gluconate <=> 2-Dehydro-3-deoxy-6-phospho-D-gluconate. ATP + 2-Dehydro-3-deoxy-D-gluconate <=> ADP + 2-Dehydro-3-deoxy-6-phospho-D-gluconate (R01541, EC 2.7.1.45). Catalysed by 2-dehydro-3-deoxygluconokinase: EPA93_30940.
3. 2-Dehydro-3-deoxy-6-phospho-D-gluconate <=> D-Glyceraldehyde 3-phosphate + Pyruvate (R05605, EC 4.1.2.14). Catalysed by 2-dehydro-3-deoxyphosphogluconate aldolase / (4S)-4-hydroxy-2-oxoglutarate aldolase: EPA93_30945.
4. D-Glyceraldehyde 3-phosphate <=> 3-Phospho-D-glyceroyl phosphate. Reaction R01061 (gap), as in step 3 of module M00165.
5. 3-Phospho-D-glyceroyl phosphate <=> 3-Phospho-D-glycerate. Reaction R01512 (EPA93_32010), as in step 2 of module M00165.

## Coenzyme M biosynthesis (module M00358, partly present)
1. Phosphoenolpyruvate <=> (2R)-O-Phospho-3-sulfolactate. Reaction R07476. No gene is listed for this step.
2. (2R)-O-Phospho-3-sulfolactate <=> (2R)-3-Sulfolactate. (2R)-O-Phospho-3-sulfolactate + H2O <=> (2R)-3-Sulfolactate + Orthophosphate (R05789, EC 3.1.3.71). Catalysed by 2-phosphosulfolactate phosphatase: EPA93_37240, EPA93_41270.
3. (2R)-3-Sulfolactate <=> 3-Sulfopyruvate. (2R)-3-Sulfolactate + NAD+ <=> 3-Sulfopyruvate + NADH + H+ (R07136, EC 1.1.1.37). Catalysed by malate dehydrogenase: mdh.
4. 3-Sulfopyruvate <=> Sulfoacetaldehyde. 3-Sulfopyruvate <=> Sulfoacetaldehyde + CO2 (R05774, EC 4.1.1.79). Catalysed by sulfopyruvate decarboxylase subunit alpha: EPA93_25995; sulfopyruvate decarboxylase subunit beta: EPA93_26000.
5. Sulfoacetaldehyde <=> Coenzyme M. Reaction R09153. No gene is listed for this step.

## Assimilatory sulfate reduction, sulfate => H2S (module M00176, partly present)
1. Sulfate <=> Adenylyl sulfate. ATP + Sulfate <=> Diphosphate + Adenylyl sulfate (R00529, EC 2.7.7.4). Catalysed by sulfate adenylyltransferase: sat (EPA93_37985).
2. Adenylyl sulfate <=> 3'-Phosphoadenylyl sulfate. ATP + Adenylyl sulfate <=> ADP + 3'-Phosphoadenylyl sulfate (R00509, EC 2.7.1.25). Catalysed by adenylylsulfate kinase: cysC (EPA93_19555), EPA93_19870, cysC (EPA93_37980).
3. 3'-Phosphoadenylyl sulfate <=> Sulfite. Reaction R02021. No gene is listed for this step.
4. Sulfite <=> Hydrogen sulfide. Hydrogen sulfide + 6 Oxidized ferredoxin + 3 H2O <=> Sulfite + 6 Reduced ferredoxin + 6 H+ (R00859, EC 1.8.7.1). Catalysed by sulfite reductase (ferredoxin): EPA93_38675.

## Homoprotocatechuate degradation, homoprotocatechuate => 2-oxohept-3-enedioate (module M00533, partly present)
1. 3,4-Dihydroxyphenylacetate <=> 2-Hydroxy-5-carboxymethylmuconate semialdehyde. Reaction R03303. No gene is listed for this step.
2. 2-Hydroxy-5-carboxymethylmuconate semialdehyde <=> 5-Carboxymethyl-2-hydroxymuconate. 2-Hydroxy-5-carboxymethylmuconate semialdehyde + NAD+ + H2O <=> 5-Carboxymethyl-2-hydroxymuconate + NADH + H+ (R04418, EC 1.2.1.60). Catalysed by 5-carboxymethyl-2-hydroxymuconic-semialdehyde dehydrogenase: hpaE (EPA93_14165).
3. 5-Carboxymethyl-2-hydroxymuconate <=> 5-Carboxy-2-oxohept-3-enedioate. Reaction R04379. No gene is listed for this step.
4. 5-Carboxy-2-oxohept-3-enedioate <=> 2-Hydroxyhepta-2,4-dienedioate. 5-Carboxy-2-oxohept-3-enedioate <=> 2-Hydroxyhepta-2,4-dienedioate + CO2 (R04380, EC 4.1.1.68). Catalysed by 5-oxopent-3-ene-1,2,5-tricarboxylate decarboxylase / 2-hydroxyhepta-2,4-diene-1,7-dioate isomerase: EPA93_14160.
5. 2-Hydroxyhepta-2,4-dienedioate <=> 2-Oxohept-3-enedioate. 2-Oxohept-3-enedioate <=> 2-Hydroxyhepta-2,4-dienedioate (R04134, EC 5.3.3.-). Catalysed by 5-oxopent-3-ene-1,2,5-tricarboxylate decarboxylase / 2-hydroxyhepta-2,4-diene-1,7-dioate isomerase: EPA93_14160.

## Further reactions
Acetyl-CoA <=> Malonyl-CoA. ATP + Acetyl-CoA + HCO3- <=> ADP + Orthophosphate + Malonyl-CoA (R00742, EC 6.4.1.2). Catalysed by acetyl-CoA carboxylase, biotin carboxylase subunit: accC (EPA93_30820), accC (EPA93_33050); acetyl-CoA carboxylase carboxyl transferase subunit alpha: EPA93_01745, EPA93_44045; acetyl-CoA carboxylase carboxyl transferase subunit beta: EPA93_44050; acetyl-CoA carboxylase biotin carboxyl carrier protein: EPA93_21340, EPA93_33060.
3-Hydroxypropionyl-CoA <=> Propenoyl-CoA. 3-Hydroxypropionyl-CoA <=> Propenoyl-CoA + H2O (R03045, EC 4.2.1.17). Catalysed by enoyl-CoA hydratase: EPA93_30855.
Propanoyl-CoA <=> (S)-Methylmalonyl-CoA. ATP + Propanoyl-CoA + HCO3- <=> ADP + Orthophosphate + (S)-Methylmalonyl-CoA (R01859, EC 6.4.1.3). Catalysed by propionyl-CoA carboxylase beta subunit: EPA93_36985.
(S)-Methylmalonyl-CoA <=> (R)-Methylmalonyl-CoA. (R)-Methylmalonyl-CoA <=> (S)-Methylmalonyl-CoA (R02765, EC 5.1.99.1). Catalysed by methylmalonyl-CoA/ethylmalonyl-CoA epimerase: EPA93_17150.
(R)-Methylmalonyl-CoA <=> Succinyl-CoA (R00833, EC 5.4.99.2). Catalysed by methylmalonyl-CoA mutase, N-terminal domain: EPA93_37360, EPA93_37505; methylmalonyl-CoA mutase, C-terminal domain: EPA93_26130.
Crotonoyl-CoA <=> (S)-3-Hydroxybutanoyl-CoA. (S)-3-Hydroxybutanoyl-CoA <=> Crotonoyl-CoA + H2O (R03026, EC 4.2.1.17). Catalysed by enoyl-CoA hydratase: EPA93_30855.
(S)-3-Hydroxybutanoyl-CoA <=> Acetoacetyl-CoA. (S)-3-Hydroxybutanoyl-CoA + NAD+ <=> Acetoacetyl-CoA + NADH + H+ (R01975, EC 1.1.1.35). Catalysed by 3-hydroxyacyl-CoA dehydrogenase: EPA93_29060.
Acetoacetyl-CoA <=> Acetyl-CoA. 2 Acetyl-CoA <=> CoA + Acetoacetyl-CoA (R00238, EC 2.3.1.16, 2.3.1.9). Catalysed by acetyl-CoA C-acetyltransferase: EPA93_37515; acetyl-CoA acyltransferase: EPA93_08715, EPA93_25965, EPA93_29055.
2-Hydroxymuconate <=> gamma-Oxalocrotonate (R03966, EC 5.3.2.6). Catalysed by 4-oxalocrotonate tautomerase: EPA93_05970.
2-Hydroxymuconate semialdehyde <=> 2-Hydroxy-2,4-pentadienoate. 2-Hydroxy-2,4-pentadienoate + Formate <=> 2-Hydroxymuconate semialdehyde + H2O (R02604, EC 3.7.1.9). Catalysed by 2-hydroxymuconate-semialdehyde hydrolase: EPA93_11995.
2-Hydroxy-5-methyl-cis,cis-muconate <=> 2-Oxo-5-methyl-cis-muconate (R05389, EC 5.3.2.6). Catalysed by 4-oxalocrotonate tautomerase: EPA93_05970.
2-Hydroxy-5-methyl-cis,cis-muconic semialdehyde <=> 2-Hydroxy-cis-hex-2,4-dienoate. 2-Hydroxy-5-methyl-cis,cis-muconic semialdehyde + H2O <=> Formate + 2-Hydroxy-cis-hex-2,4-dienoate (R05865, EC 3.7.1.9). Catalysed by 2-hydroxymuconate-semialdehyde hydrolase: EPA93_11995.
2-Oxoglutarate + Acetyl-CoA <=> (R)-2-Hydroxybutane-1,2,4-tricarboxylate. Acetyl-CoA + H2O + 2-Oxoglutarate <=> (R)-2-Hydroxybutane-1,2,4-tricarboxylate + CoA (R00271, EC 2.3.3.14). Catalysed by homocitrate synthase: EPA93_38780.
(R)-3-Hydroxybutanoyl-CoA <=> Crotonoyl-CoA. (R)-3-Hydroxybutanoyl-CoA <=> Crotonoyl-CoA + H2O (R03027, EC 4.2.1.55). Catalysed by 3-hydroxybutyryl-CoA dehydratase: EPA93_10600.
(2S)-Ethylmalonyl-CoA <=> (2R)-Ethylmalonyl-CoA (R09979, EC 5.1.99.1). Catalysed by methylmalonyl-CoA/ethylmalonyl-CoA epimerase: EPA93_17150.
Oxaloacetate + Acetyl-CoA <=> Citrate. Citrate + CoA <=> Acetyl-CoA + H2O + Oxaloacetate (R00351, EC 2.3.3.1, 2.3.3.3). Catalysed by citrate synthase: EPA93_10630, EPA93_12525, EPA93_18010, EPA93_35425, EPA93_38350; citrate (Re)-synthase: EPA93_18005.
Isocitrate <=> Oxalosuccinate. Isocitrate + NADP+ <=> Oxalosuccinate + NADPH + H+ (R01899, EC 1.1.1.42). Catalysed by isocitrate dehydrogenase: EPA93_26765.
Oxalosuccinate <=> 2-Oxoglutarate. Oxalosuccinate <=> 2-Oxoglutarate + CO2 (R00268, EC 1.1.1.42). Catalysed by isocitrate dehydrogenase: EPA93_26765.
2-Oxoglutarate <=> L-Glutamate. L-Glutamate + NADP+ + H2O <=> 2-Oxoglutarate + Ammonia + NADPH + H+ (R00248, EC 1.4.1.3). Catalysed by glutamate dehydrogenase (NAD(P)+): EPA93_30755.
5-Aminopentanoate <=> 5-Oxopentanoate. 5-Aminopentanoate + 2-Oxoglutarate <=> 5-Oxopentanoate + L-Glutamate (R02274, EC 2.6.1.48). Catalysed by 4-aminobutyrate aminotransferase / (S)-3-amino-2-methylpropionate transaminase / 5-aminovalerate transaminase: gabT (EPA93_11515), gabT (EPA93_17640), EPA93_46875.
5-Oxopentanoate <=> Glutarate. 5-Oxopentanoate + NAD+ + H2O <=> Glutarate + NADH + H+ (R02401, EC 1.2.1.20). Catalysed by succinate-semialdehyde dehydrogenase / glutarate-semialdehyde dehydrogenase: EPA93_07980, EPA93_39450.
Delta1-Piperideine-2-carboxylate <=> L-Pipecolate. L-Pipecolate + NADP+ <=> Delta1-Piperideine-2-carboxylate + NADPH + H+ (R02203, EC 1.5.1.21). Catalysed by delta1-piperideine-2-carboxylate reductase: EPA93_01195.
Acetate <=> Acetyl phosphate. ATP + Acetate <=> ADP + Acetyl phosphate (R00315, EC 2.7.2.1). Catalysed by acetate kinase: EPA93_38640.
Acetate <=> Acetyl-CoA. ATP + Acetate + CoA <=> AMP + Diphosphate + Acetyl-CoA (R00235, EC 6.2.1.1). Catalysed by acetyl-CoA synthetase: acs (EPA93_38655).
10-Formyltetrahydrofolate <=> 5,10-Methenyltetrahydrofolate. 5,10-Methenyltetrahydrofolate + H2O <=> 10-Formyltetrahydrofolate + H+ (R01655, EC 3.5.4.9). Catalysed by methylenetetrahydrofolate dehydrogenase (NADP+) / methenyltetrahydrofolate cyclohydrolase: EPA93_18540, EPA93_35055.
5,10-Methenyltetrahydrofolate <=> 5,10-Methylenetetrahydrofolate. 5,10-Methylenetetrahydrofolate + NADP+ <=> 5,10-Methenyltetrahydrofolate + NADPH (R01220, EC 1.5.1.5). Catalysed by methylenetetrahydrofolate dehydrogenase (NADP+) / methenyltetrahydrofolate cyclohydrolase: EPA93_18540, EPA93_35055.
5,10-Methylenetetrahydrofolate <=> 5-Methyltetrahydrofolate. 5-Methyltetrahydrofolate + NAD+ <=> 5,10-Methylenetetrahydrofolate + NADH + H+ (R07168, EC 1.5.1.54). Catalysed by methionine synthase / methylenetetrahydrofolate reductase (NADH): EPA93_00395, EPA93_41730.
Fumarate <=> Succinate. Fumarate + Coenzyme M + Coenzyme B <=> Succinate + Coenzyme M 7-mercaptoheptanoylthreonine-phosphate heterodisulfide (R10660, EC 1.3.4.1). Catalysed by fumarate reductase (CoM/CoB) subunit A: EPA93_42720.
Cadaverine <=> 5-Aminopentanal. Cadaverine + 2-Oxoglutarate <=> 5-Aminopentanal + L-Glutamate (R12214, EC 2.6.1.82). Catalysed by putrescine aminotransferase: EPA93_39860.
D-Galactonate <=> 2-Dehydro-3-deoxy-D-galactonate. D-Galactonate <=> 2-Dehydro-3-deoxy-D-galactonate + H2O (R03033, EC 4.2.1.6). Catalysed by galactonate dehydratase: dgoD (EPA93_13005), EPA93_47890.
L-Aspartate <=> 4-Phospho-L-aspartate. ATP + L-Aspartate <=> ADP + 4-Phospho-L-aspartate (R00480, EC 2.7.2.4). Catalysed by aspartate kinase: EPA93_25980.
4-Phospho-L-aspartate <=> L-Aspartate 4-semialdehyde. L-Aspartate 4-semialdehyde + Orthophosphate + NADP+ <=> 4-Phospho-L-aspartate + NADPH + H+ (R02291, EC 1.2.1.11). Catalysed by aspartate-semialdehyde dehydrogenase: asd (EPA93_25985).
L-Xylulose 5-phosphate <=> L-Ribulose 5-phosphate. L-Ribulose 5-phosphate <=> L-Xylulose 5-phosphate (R03244, EC 5.1.3.22). Catalysed by L-ribulose-5-phosphate 3-epimerase: EPA93_21765.
L-Ribulose 5-phosphate <=> D-Xylulose 5-phosphate (R05850, EC 5.1.3.4). Catalysed by L-ribulose-5-phosphate 4-epimerase: EPA93_06885, EPA93_10975.
3-Oxopropanoate <=> Acetyl-CoA. 3-Oxopropanoate + CoA + NAD+ <=> Acetyl-CoA + CO2 + NADH + H+ (R00705, EC 1.2.1.18, 1.2.1.27). Catalysed by malonate-semialdehyde dehydrogenase (acetylating) / methylmalonate-semialdehyde dehydrogenase: EPA93_46870.
3-Oxopropanoate <=> Acetyl-CoA. 3-Oxopropanoate + CoA + NADP+ <=> Acetyl-CoA + CO2 + NADPH + H+ (R00706, EC 1.2.1.18). Catalysed by malonate-semialdehyde dehydrogenase (acetylating) / methylmalonate-semialdehyde dehydrogenase: EPA93_46870.
D-Fructose 6-phosphate <=> D-Fructose 1,6-bisphosphate. ATP + D-Fructose 6-phosphate <=> ADP + D-Fructose 1,6-bisphosphate (R00756, EC 2.7.1.11). Catalysed by ATP-dependent phosphofructokinase / diphosphate-dependent phosphofructokinase: EPA93_18125, EPA93_24270, EPA93_42265.
Oxaloacetate <=> Phosphoenolpyruvate. ATP + Oxaloacetate <=> ADP + Phosphoenolpyruvate + CO2 (R00341, EC 4.1.1.49). Catalysed by phosphoenolpyruvate carboxykinase (ATP): pckA (EPA93_19875).
2-Oxo-2,3-dihydrofuran-5-acetate <=> 3-Oxoadipate. 2-Oxo-2,3-dihydrofuran-5-acetate + H2O <=> 3-Oxoadipate (R02991, EC 3.1.1.24). Catalysed by 3-oxoadipate enol-lactonase: EPA93_03220, EPA93_05280, EPA93_32910, EPA93_46885, EPA93_48085.
Thiosulfate <=> Tetrathionate. 2 Thiosulfate + Decylubiquinone <=> Tetrathionate + Decylubiquinol (R07177, EC 1.8.5.2). Catalysed by thiosulfate dehydrogenase (quinone) large subunit: EPA93_29990.
Acetaldehyde <=> Acetate. Acetaldehyde + NAD+ + H2O <=> Acetate + NADH + H+ (R00710, EC 1.2.1.3). Catalysed by aldehyde dehydrogenase (NAD+): EPA93_42655.
Acetate <=> Acetyl-CoA. ATP + Acetate + CoA <=> ADP + Acetyl-CoA + Orthophosphate (R00229, EC 6.2.1.13). Catalysed by acetate---CoA ligase (ADP-forming): EPA93_01580, EPA93_13710, EPA93_16895.
Glycolate <=> Glyoxylate. Glycolate + Oxygen <=> Glyoxylate + Hydrogen peroxide (R00475, EC 1.1.3.15). Catalysed by glycolate dehydrogenase FAD-linked subunit: EPA93_20415; glycolate dehydrogenase FAD-binding subunit: EPA93_20420; glycolate dehydrogenase iron-sulfur subunit: EPA93_20430.
Glycolate <=> Glyoxylate. Glycolate + Acceptor <=> Glyoxylate + Reduced acceptor (R00476, EC 1.1.99.14). Catalysed by glycolate dehydrogenase FAD-linked subunit: EPA93_20415; glycolate dehydrogenase FAD-binding subunit: EPA93_20420; glycolate dehydrogenase iron-sulfur subunit: EPA93_20430.
Glycolate <=> Glyoxylate. Glycolate + NAD+ <=> Glyoxylate + NADH + H+ (R00717, EC 1.1.1.26). Catalysed by glyoxylate reductase: EPA93_37320.
(S)-Malate <=> Glyoxylate. (S)-Malate + CoA <=> Acetyl-CoA + H2O + Glyoxylate (R00472, EC 2.3.3.9). Catalysed by malate synthase: aceB (EPA93_38060).
Pyruvate <=> Phosphoenolpyruvate. ATP + Pyruvate <=> ADP + Phosphoenolpyruvate (R00200, EC 2.7.1.40). Catalysed by pyruvate kinase: pyk (EPA93_42615).
Phosphonoacetate <=> Acetate. Phosphonoacetate + H2O <=> Acetate + Orthophosphate (R00318, EC 3.11.1.2). Catalysed by phosphonoacetate hydrolase: EPA93_07555.
Phosphoenolpyruvate <=> Enolpyruvoyl-2-diphospho-5'-guanosine. Phosphoenolpyruvate + GTP <=> Enolpyruvoyl-2-diphospho-5'-guanosine + Diphosphate (R12646, EC 2.7.7.105). Catalysed by 2-phospho-L-lactate/phosphoenolpyruvate guanylyltransferase: cofC.
Enolpyruvoyl-2-diphospho-5'-guanosine + 7,8-Didemethyl-8-hydroxy-5-deazariboflavin <=> Dehydro coenzyme F420-0. Enolpyruvoyl-2-diphospho-5'-guanosine + 7,8-Didemethyl-8-hydroxy-5-deazariboflavin <=> GMP + Dehydro coenzyme F420-0 (R12648, EC 2.7.8.28). Catalysed by LPPG:FO 2-phospho-L-lactate transferase: EPA93_18910.
Pyruvate <=> Acetyl-CoA. Pyruvate + CoA + NAD+ <=> Acetyl-CoA + CO2 + NADH + H+ (R00209, EC 1.2.1.104). Catalysed by pyruvate dehydrogenase E1 component subunit alpha: pdhA (EPA93_26440), pdhA (EPA93_36425), pdhA (EPA93_39160); pyruvate dehydrogenase E1 component subunit beta: EPA93_26435, EPA93_36420, EPA93_39155; dihydrolipoyl dehydrogenase: lpdA (EPA93_25320), EPA93_26425; pyruvate dehydrogenase E2 component (dihydrolipoyllysine-residue acetyltransferase): EPA93_22060, EPA93_26430, EPA93_36415, EPA93_39150.
